# Nucleotide metabolism - Chlamydia trachomatis G/9768
KEGG pathway ctw01232
Organism: Chlamydia trachomatis G/9768 (Prokaryotes > Bacteria > Chlamydiota > Chlamydia)
The steps and any description are KEGG's general ones. This genome's genes are matched to them by orthology.
Class: Pathway map

Deoxyribonucleotide biosynthesis, ADP/GDP/CDP/UDP => dATP/dGTP/dCTP/dUTP (module M00053, complete in this genome)
1) ADP => dADP. dADP + Thioredoxin disulfide + H2O <=> Thioredoxin + ADP (R02017, EC 1.17.4.1). Catalysed by ribonucleoside-diphosphate reductase alpha chain: G9768_04395; ribonucleoside-diphosphate reductase beta chain: G9768_04400.
2) dADP <=> dATP. ATP + dADP <=> ADP + dATP (R01137, EC 2.7.4.6). Catalysed by nucleoside-diphosphate kinase: ndk (G9768_02630).
3) New starting compound: GDP => dGDP. dGDP + Thioredoxin disulfide + H2O <=> GDP + Thioredoxin (R02019, EC 1.17.4.1). Catalysed by ribonucleoside-diphosphate reductase alpha chain: G9768_04395; ribonucleoside-diphosphate reductase beta chain: G9768_04400.
4) dGDP <=> dGTP. ATP + dGDP <=> ADP + dGTP (R01857, EC 2.7.4.6). Catalysed by nucleoside-diphosphate kinase: ndk.
5) New starting compound: CDP => dCDP. dCDP + Thioredoxin disulfide + H2O <=> Thioredoxin + CDP (R02024, EC 1.17.4.1). Catalysed by ribonucleoside-diphosphate reductase alpha chain: G9768_04395; ribonucleoside-diphosphate reductase beta chain: G9768_04400.
6) dCDP <=> dCTP. ATP + dCDP <=> ADP + dCTP (R02326, EC 2.7.4.6). Catalysed by nucleoside-diphosphate kinase: ndk.
7) New starting compound: UDP <=> dUDP. dUDP + Thioredoxin disulfide + H2O <=> Thioredoxin + UDP (R02018, EC 1.17.4.1). Catalysed by ribonucleoside-diphosphate reductase alpha chain: G9768_04395; ribonucleoside-diphosphate reductase beta chain: G9768_04400.
8) dUDP <=> dUTP. ATP + dUDP <=> ADP + dUTP (R02331, EC 2.7.4.6). Catalysed by nucleoside-diphosphate kinase: ndk.

Pyrimidine ribonucleotide biosynthesis, UMP => UDP/UTP,CDP/CTP (module M00052, complete in this genome)
1) UMP <=> UDP. ATP + UMP <=> ADP + UDP (R00158, EC 2.7.4.22). Catalysed by uridylate kinase: pyrH (G9768_03580).
2) UDP <=> UTP. ATP + UDP <=> ADP + UTP (R00156, EC 2.7.4.6). Catalysed by nucleoside-diphosphate kinase: ndk.
3) UTP => CTP. ATP + UTP + Ammonia <=> ADP + Orthophosphate + CTP (R00571, EC 6.3.4.2). Catalysed by CTP synthase: pyrG (G9768_00945). Alternatively: ATP + UTP + L-Glutamine + H2O <=> ADP + Orthophosphate + CTP + L-Glutamate (R00573, EC 6.3.4.2). Catalysed by CTP synthase: pyrG.
4) CTP <=> CDP. ATP + CDP <=> ADP + CTP (R00570, EC 2.7.4.6). Catalysed by nucleoside-diphosphate kinase: ndk.

Pyrimidine deoxyribonucleotide biosynthesis, UDP => dTTP (module M00938, partly present)
1) UDP <=> dUDP. Reaction R02018 (G9768_04395, G9768_04400), as in step 7 of module M00053.
2) dUDP <=> dUTP. Reaction R02331 (ndk), as in step 8 of module M00053.
3) dUTP => dUMP. dUTP + H2O <=> dUMP + Diphosphate (R02100, EC 3.6.1.23). Catalysed by dUTP diphosphatase: dut (G9768_01500).
4) dUMP => dTMP. Reaction R02101 or R06613. No gene is listed for this step.
5) dTMP => dTDP. ATP + dTMP <=> ADP + dTDP (R02094, EC 2.7.4.9). Catalysed by dTMP kinase: tmk (G9768_00970).
6) dTDP <=> dTTP. ATP + dTDP <=> ADP + dTTP (R02093, EC 2.7.4.6). Catalysed by nucleoside-diphosphate kinase: ndk.

Adenine ribonucleotide degradation, AMP => Urate (module M00958, partly present)
1) AMP => IMP. Reaction R00181. No gene is listed for this step.
2) IMP => Inosine. IMP + H2O <=> Inosine + Orthophosphate (R01126, EC 3.1.3.5). Catalysed by 5'/3'-nucleotidase: surE (G9768_01120).
3) From the substrate of step 1: AMP => Adenosine. AMP + H2O <=> Adenosine + Orthophosphate (R00183, EC 3.1.3.5). Catalysed by 5'/3'-nucleotidase: surE.
4) Adenosine => Inosine. Adenosine + H2O <=> Inosine + Ammonia (R01560, EC 3.5.4.4). Catalysed by purine-nucleoside/S-methyl-5'-thioadenosine phosphorylase / adenosine deaminase: G9768_00295.
5) Inosine <=> Hypoxanthine. Inosine + Orthophosphate <=> Hypoxanthine + alpha-D-Ribose 1-phosphate (R01863, EC 2.4.2.1). Catalysed by purine-nucleoside/S-methyl-5'-thioadenosine phosphorylase / adenosine deaminase: G9768_00295.
6) Hypoxanthine => Xanthine. Reaction R01768 or R01769. No gene is listed for this step.
7) Xanthine => Urate. Reaction R02103 or R02107. No gene is listed for this step.

Adenine ribonucleotide biosynthesis, IMP => ADP,ATP (module M00049, partly present)
1) IMP => N6-(1,2-Dicarboxyethyl)-AMP. Reaction R01135. No gene is listed for this step.
2) N6-(1,2-Dicarboxyethyl)-AMP => AMP. Reaction R01083. No gene is listed for this step.
3) AMP <=> ADP. ATP + AMP <=> 2 ADP (R00127, EC 2.7.4.3). Catalysed by adenylate kinase: adk (G9768_00660).
4) ADP <=> ATP. ATP + NDP <=> ADP + Nucleoside triphosphate (R00331, EC 2.7.4.6). Catalysed by nucleoside-diphosphate kinase: ndk.

Guanine ribonucleotide biosynthesis, IMP => GDP,GTP (module M00050, partly present)
1) IMP => Xanthosine 5'-phosphate. Reaction R01130. No gene is listed for this step.
2) Xanthosine 5'-phosphate => GMP. Reaction R01230 or R01231. No gene is listed for this step.
3) GMP <=> GDP. ATP + GMP <=> ADP + GDP (R00332, EC 2.7.4.8). Catalysed by guanylate kinase: gmk (G9768_00160).
4) GDP <=> GTP. ATP + GDP <=> ADP + GTP (R00330, EC 2.7.4.6). Catalysed by nucleoside-diphosphate kinase: ndk.

Guanine ribonucleotide degradation, GMP => Urate (module M00959, partly present)
1) GMP => Guanosine. GMP + H2O <=> Guanosine + Orthophosphate (R01227, EC 3.1.3.5). Catalysed by 5'/3'-nucleotidase: surE.
2) Guanosine <=> Guanine. Guanosine + Orthophosphate <=> Guanine + alpha-D-Ribose 1-phosphate (R02147, EC 2.4.2.1). Catalysed by purine-nucleoside/S-methyl-5'-thioadenosine phosphorylase / adenosine deaminase: G9768_00295.
3) Guanine => Xanthine. Reaction R01676. No gene is listed for this step.
4) Xanthine => Urate. Reaction R02103 or R02107. No gene is listed for this step.

Further reactions
AMP => Adenine. AMP + H2O <=> Adenine + D-Ribose 5-phosphate (R00182, EC 3.2.2.4). Catalysed by AMP nucleosidase: G9768_03980.
dGMP => Deoxyguanosine. dGMP + H2O <=> Deoxyguanosine + Orthophosphate (R01968, EC 3.1.3.5). Catalysed by 5'/3'-nucleotidase: surE.
dGMP <=> dGDP. ATP + dGMP <=> ADP + dGDP (R02090, EC 2.7.4.8). Catalysed by guanylate kinase: gmk.
UMP => Uridine. UMP + H2O <=> Uridine + Orthophosphate (R00963, EC 3.1.3.5). Catalysed by 5'/3'-nucleotidase: surE.
CMP => Cytidine. CMP + H2O <=> Cytidine + Orthophosphate (R00511, EC 3.1.3.5). Catalysed by 5'/3'-nucleotidase: surE.
CMP <=> CDP. ATP + CMP <=> ADP + CDP (R00512, EC 2.7.4.25). Catalysed by CMP/dCMP kinase: cmk (G9768_02360).
dUMP => dUDP. ATP + dUMP <=> ADP + dUDP (R02098, EC 2.7.4.9). Catalysed by dTMP kinase: tmk.
dUMP => Deoxyuridine. dUMP + H2O <=> Deoxyuridine + Orthophosphate (R02102, EC 3.1.3.5). Catalysed by 5'/3'-nucleotidase: surE.
dCMP => Deoxycytidine. dCMP + H2O <=> Deoxycytidine + Orthophosphate (R01664, EC 3.1.3.5). Catalysed by 5'/3'-nucleotidase: surE.
dCMP <=> dCDP. ATP + dCMP <=> ADP + dCDP (R01665, EC 2.7.4.25). Catalysed by CMP/dCMP kinase: cmk.
dCTP => dUTP. dCTP + H2O <=> dUTP + Ammonia (R02325, EC 3.5.4.13). Catalysed by dCTP deaminase: dcd (G9768_00205).
dTMP => Thymidine. dTMP + H2O <=> Thymidine + Orthophosphate (R01569, EC 3.1.3.5). Catalysed by 5'/3'-nucleotidase: surE.
dTTP => dTMP. dTTP + H2O <=> dTMP + Diphosphate (R11323, EC 3.6.1.-). Catalysed by nucleoside triphosphate pyrophosphatase: G9768_01795.
Adenosine <=> Adenine. Adenosine + Orthophosphate <=> Adenine + alpha-D-Ribose 1-phosphate (R01561, EC 2.4.2.1). Catalysed by purine-nucleoside/S-methyl-5'-thioadenosine phosphorylase / adenosine deaminase: G9768_00295.
Xanthosine 5'-phosphate => Xanthosine. Xanthosine 5'-phosphate + H2O <=> Xanthosine + Orthophosphate (R02719, EC 3.1.3.5). Catalysed by 5'/3'-nucleotidase: surE.
UTP => UMP. UTP + H2O <=> UMP + Diphosphate (R00662, EC 3.6.1.-). Catalysed by nucleoside triphosphate pyrophosphatase: G9768_01795.
CTP => CMP. CTP + H2O <=> CMP + Diphosphate (R00515, EC 3.6.1.-). Catalysed by nucleoside triphosphate pyrophosphatase: G9768_01795.
XTP => Xanthosine 5'-phosphate. XTP + H2O <=> Xanthosine 5'-phosphate + Diphosphate (R02720, EC 3.6.1.66). Catalysed by XTP/dITP diphosphohydrolase: G9768_03180.
dIDP <=> dITP. ATP + dIDP <=> ADP + dITP (R03530, EC 2.7.4.6). Catalysed by nucleoside-diphosphate kinase: ndk.
dITP => 2'-Deoxyinosine 5'-phosphate. dITP + H2O <=> 2'-Deoxyinosine 5'-phosphate + Diphosphate (R03531, EC 3.6.1.66). Catalysed by XTP/dITP diphosphohydrolase: G9768_03180.
2'-Deoxyinosine 5'-phosphate => Deoxyinosine. 2'-Deoxyinosine 5'-phosphate + H2O <=> Deoxyinosine + Orthophosphate (R12958, EC 3.1.3.5). Catalysed by 5'/3'-nucleotidase: surE.
IDP <=> ITP. ATP + IDP <=> ADP + ITP (R00722, EC 2.7.4.6). Catalysed by nucleoside-diphosphate kinase: ndk.
dAMP <=> dADP. ATP + dAMP <=> ADP + dADP (R01547, EC 2.7.4.3). Catalysed by adenylate kinase: adk.
dAMP => Deoxyadenosine. dAMP + H2O <=> Deoxyadenosine + Orthophosphate (R02088, EC 3.1.3.5). Catalysed by 5'/3'-nucleotidase: surE.

Modules complete in this genome
Pyrimidine ribonucleotide biosynthesis, UMP => UDP/UTP,CDP/CTP (M00052)
Deoxyribonucleotide biosynthesis, ADP/GDP/CDP/UDP => dATP/dGTP/dCTP/dUTP (M00053)
